One subsystem of Model Exported from COBRA Toolbox (emilpaulitz/PCM), a genome-scale metabolic model of Arabidopsis thaliana: 5 reactions and 10 genes.

reaction | equation | compartment | EC | gene rule | PMID
phospholipase D | H2O, water [cytosol] + [GP0101] PC(16:0/18:2(9Z,12Z)) [outerChloroplastEnvelopeMembrane] → Choline [cytosol] + H+, proton [cytosol] + [GP1001] PA(16:0/18:2(9Z,12Z)), eukaryotic [outerChloroplastEnvelopeMembrane] | several | 3.1.4.4 | lcl_JACEGQ020000001.1_prot_KAH8520876.1_2844 or lcl_JACEGQ020000003.1_prot_KAH8514571.1_2256 | -
phospholipase D | H2O, water [cytosol] + [GP0101] PC(18:1(9Z)_18:2(9Z,12Z)) [outerChloroplastEnvelopeMembrane] → Choline [cytosol] + H+, proton [cytosol] + [GP1001] PA(18:1(9Z)_18:2(9Z,12Z)) [outerChloroplastEnvelopeMembrane] | several | 3.1.4.4 | lcl_JACEGQ020000001.1_prot_KAH8520876.1_2844 or lcl_JACEGQ020000003.1_prot_KAH8514571.1_2256 | -
phospholipase D | H2O, water [cytosol] + [GP0101] PC(18:2(9Z,12Z)/18:2(9Z,12Z)) [outerChloroplastEnvelopeMembrane] → Choline [cytosol] + H+, proton [cytosol] + [GP1001] PA(18:2(9Z,12Z)/18:2(9Z,12Z)) [outerChloroplastEnvelopeMembrane] | several | 3.1.4.4 | lcl_JACEGQ020000001.1_prot_KAH8520876.1_2844 or lcl_JACEGQ020000003.1_prot_KAH8514571.1_2256 | -
sn-Glycerol-3-phosphate:NAD+ 2-oxidoreductase | NADH + H+, proton + Dihydroxyacetone phosphate → NAD+ + sn-Glycerol 3-phosphate | chloroplast | 1.1.1.8 | H0E87_023709 or lcl_JACEGQ020000013.1_prot_KAH8491684.1_1037 or lcl_JACEGQ020000013.1_prot_KAH8491685.1_1038 | -
sn-glycerol-3-phosphate:NADP+ 2-oxidoreductase | NADP+ + sn-Glycerol 3-phosphate → NADPH + H+, proton + Dihydroxyacetone phosphate | chloroplast | 1.1.1.94 | GRMZM2G063258_T02.CDS or GRMZM2G063258_T03.CDS or GRMZM2G063258_T05.CDS or GRMZM2G063258_T04.CDS or GRMZM2G063258_T01.CDS | -

Subsystem: glycerophospholipid metabolism